One subsystem of Achromobacter xylosoxidans GCA_016027035.1 (cristalzucsd/Achromobacter_xylosoxidans), a genome-scale metabolic model of Achromobacter xylosoxidans: 19 reactions and 24 genes.
The model file names no subsystems; reactions are grouped by the subsystem or pathway that their identifiers have in BiGG, VMH, KEGG or MetaCyc, so a group may be only a fragment of its pathway.

1. Fructose-bisphosphatase, EC 3.1.3.11
   D-Fructose 1,6-bisphosphate + H2O → Phosphate + D-Fructose 6-phosphate  (cytoplasm)
   Genes: G_QPR94368__46__1
   Rhea 11067, 11065; MetaNetX MNXR99465

2. Glucose-6-phosphate isomerase, EC 5.3.1.9
   D-Glucose 6-phosphate ⇌ D-Fructose 6-phosphate  (cytoplasm)
   Genes: G_QPR97753__46__1 or G_QPR96815__46__1
   MetaNetX MNXR102535

3. Fructose 6-phosphate aldolase, EC 4.1.2
   D-Fructose 6-phosphate ⇌ Glyceraldehyde 3-phosphate + Dihydroxyacetone  (cytoplasm)
   Genes: G_QPR92651__46__1
   Rhea 28002, 28003; MetaNetX MNXR99075

4. Fructose-bisphosphate aldolase, EC 4.1.2.13
   D-Fructose 1,6-bisphosphate ⇌ Dihydroxyacetone phosphate + Glyceraldehyde 3-phosphate  (cytoplasm)
   Genes: G_QPR97243__46__1
   Rhea 14729, 14732; KEGG R01068; MetaNetX MNXR99459

5. Triose-phosphate isomerase, EC 5.3.1.1
   Dihydroxyacetone phosphate ⇌ Glyceraldehyde 3-phosphate  (cytoplasm)
   Genes: G_QPR94817__46__1
   Rhea 18587, 18588; KEGG R01015; MetaNetX MNXR104918

6. Glyceraldehyde-3-phosphate dehydrogenase, EC 1.2.1.12, 1.2.1.59
   Nicotinamide adenine dinucleotide + Glyceraldehyde 3-phosphate + Phosphate ⇌ 3-Phospho-D-glyceroyl phosphate + H+ + Nicotinamide adenine dinucleotide - reduced  (cytoplasm)
   Genes: G_QPR97201__46__1
   Rhea 10303, 10300; KEGG R01061; MetaNetX MNXR100040

7. Phosphoglycerate kinase, EC 2.7.2.3
   3-Phospho-D-glycerate + ATP ⇌ 3-Phospho-D-glyceroyl phosphate + ADP  (cytoplasm)
   Genes: G_QPR97202__46__1
   Rhea 14801, 14804; KEGG R01512; MetaNetX MNXR102538

8. Glucose-1-phosphate adenylyltransferase, EC 2.7.7.27
   H+ + ATP + D-Glucose 1-phosphate → ADPglucose + Diphosphate  (cytoplasm)
   Rhea 12122, 12121; KEGG R00948; MetaNetX MNXR100243

9. Glycogen synthase (ADPGlc), EC 2.4.1.21
   ADPglucose → H+ + ADP + Glycogen  (cytoplasm)
   Genes: G_QPR97858__46__1
   MetaNetX MNXR100223

10. 1,4-alpha-glucan branching enzyme (glycogen -> bglycogen), EC 2.4.1.18
   Glycogen → Branching glycogen  (cytoplasm)
   Genes: G_QPR97856__46__1
   MetaNetX MNXR100155

11. Glycogen debranching enzyme (bglycogen -> glycogen), EC 2.4.1.18
   Branching glycogen → Glycogen  (cytoplasm)
   Genes: G_QPR97856__46__1
   MetaNetX MNXR100155

12. Glucose-1-phosphatase, EC 3.1.3.10
   D-Glucose 1-phosphate + H2O → Phosphate + D-Glucose  (cytoplasm)
   Rhea 19933, 19936; KEGG R00304; MetaNetX MNXR99844

13. Enolase, EC 4.2.1.11
   D-Glycerate 2-phosphate ⇌ Phosphoenolpyruvate + H2O  (cytoplasm)
   Genes: G_QPR94612__46__1 or G_QPR92984__46__1
   Rhea 10166, 10165; KEGG R00658; MetaNetX MNXR97932

14. Pyruvate kinase, EC 2.7.1.40
   Phosphoenolpyruvate + H+ + ADP → ATP + Pyruvate  (cytoplasm)
   Genes: G_QPR95211__46__1
   Rhea 18160, 18159; KEGG R00200; MetaNetX MNXR103371

15. Phosphoenolpyruvate synthase, EC 2.7.9.2
   ATP + H2O + Pyruvate → Phosphoenolpyruvate + 2 H+ + Phosphate + AMP  (cytoplasm)
   Genes: G_QPR93704__46__1 or G_QPR94101__46__1 or G_QPR93835__46__1
   Rhea 11364, 11367; KEGG R00199; MetaNetX MNXR103140

16. Pyruvate dehydrogenase, EC 1.8.1.4, 1.2.1.51, 1.2.4.1, 2.3.1.12
   Nicotinamide adenine dinucleotide + Pyruvate + Coenzyme A → Acetyl-CoA + Nicotinamide adenine dinucleotide - reduced + CO2  (cytoplasm)
   Genes: (G_QPR98307__46__1 or G_QPR94000__46__1 or G_QPR94000__46__1 or G_QPR93797__46__1 or G_QPR93797__46__1) and G_QPR93796__46__1 and G_QPR93795__46__1 and G_QPR96601__46__1
   Rhea 28043, 28045; KEGG R00209; MetaNetX MNXR102425

17. Glucose-1-phosphatase, EC 3.1.3.10
   H2O + D-Glucose 1-phosphate → D-Glucose + Phosphate  (periplasm)
   Rhea 19933, 19936; KEGG R00304; MetaNetX MNXR99844

18. Phosphoglycerate mutase, EC 5.4.2.1, 5.4.2.11, 5.4.2.12
   D-Glycerate 2-phosphate ⇌ 3-Phospho-D-glycerate  (cytoplasm)
   Genes: G_QPR96388__46__1
   Rhea 15902, 15903; KEGG R01518; MetaNetX MNXR102547

19. Glucose-6-phosphate phosphatase, EC 3.1.3.9, 3.1.3.58
   H2O + D-Glucose 6-phosphate → Phosphate + D-Glucose  (cytoplasm)
   Genes: G_QPR93045__46__1
   Rhea 16691, 16689; KEGG R00303; MetaNetX MNXR99912

Subsystem: Glycolysis / Gluconeogenesis